Model Exported from COBRA Toolbox (emilpaulitz/PCM): Lightreactions (part 5 of 70)
Organism: an organism or community that the file does not name
7 reactions and 125 genes.

(continued) ATTanz_1_4G28350 and ATTanz_1_5G66040 and AtCg00070 and AtCg00080 and AtCg00220 and AtCg00270 and AtCg00300 and AtCg00550 and AtCg00560 and AtCg00570 and AtCg00580 and AtCg00690 and AtCg00700) or (ATTanz_1_CG10430 and ATTanz_1_CG10930 and ATTanz_1_CG11360 and ATTanz_1_CG12230 and ATTanz_1_1G15490 and ATTanz_1_1G42390 and ATTanz_1_1G59910 and ATTanz_1_1G70640 and ATTanz_1_2G14190 and ATTanz_1_2G29960 and ATTanz_1_3G30260 and ATTanz_1_4G28350 and ATTanz_1_5G66040 and AtCg00070 and AtCg00080 and AtCg00220 and AtCg00270 and AtCg00300 and AtCg00550 and AtCg00560 and AtCg00570 and AtCg00580 and AtCg00690 and AtCg00700) or (ATTanz_1_CG10500 and ATTanz_1_CG11040 and ATTanz_1_CG11150 and ATTanz_1_CG12230 and ATTanz_1_1G15490 and ATTanz_1_1G42390 and ATTanz_1_1G59910 and ATTanz_1_1G70640 and ATTanz_1_2G14190 and ATTanz_1_2G29960 and ATTanz_1_3G30260 and ATTanz_1_4G28350 and ATTanz_1_5G66040 and AtCg00070 and AtCg00080 and AtCg00220 and AtCg00270 and AtCg00300 and AtCg00550 and AtCg00560 and AtCg00570 and AtCg00580 and AtCg00690 and AtCg00700) or (ATTanz_1_CG10500 and ATTanz_1_CG11030 and ATTanz_1_CG11160 and ATTanz_1_CG12230 and ATTanz_1_1G15490 and ATTanz_1_1G42390 and ATTanz_1_1G59910 and ATTanz_1_1G70640 and ATTanz_1_2G14190 and ATTanz_1_2G29960 and ATTanz_1_3G30260 and ATTanz_1_4G28350 and ATTanz_1_5G66040 and AtCg00070 and AtCg00080 and AtCg00220 and AtCg00270 and AtCg00300 and AtCg00550 and AtCg00560 and AtCg00570 and AtCg00580 and AtCg00690 and AtCg00700) or (ATTanz_1_CG10500 and ATTanz_1_CG10940 and ATTanz_1_CG11250 and ATTanz_1_CG12230 and ATTanz_1_1G15490 and ATTanz_1_1G42390 and ATTanz_1_1G59910 and ATTanz_1_1G70640 and ATTanz_1_2G14190 and ATTanz_1_2G29960 and ATTanz_1_3G30260 and ATTanz_1_4G28350 and ATTanz_1_5G66040 and AtCg00070 and AtCg00080 and AtCg00220 and AtCg00270 and AtCg00300 and AtCg00550 and AtCg00560 and AtCg00570 and AtCg00580 and AtCg00690 and AtCg00700) or (ATTanz_1_CG10500 and ATTanz_1_CG10930 and ATTanz_1_CG11260 and ATTanz_1_CG12230 and ATTanz_1_1G15490 and ATTanz_1_1G42390 and ATTanz_1_1G59910 and ATTanz_1_1G70640 and ATTanz_1_2G14190 and ATTanz_1_2G29960 and ATTanz_1_3G30260 and ATTanz_1_4G28350 and ATTanz_1_5G66040 and AtCg00070 and AtCg00080 and AtCg00220 and AtCg00270 and AtCg00300 and AtCg00550 and AtCg00560 and AtCg00570 and AtCg00580 and AtCg00690 and AtCg00700) or (ATTanz_1_CG10500 and ATTanz_1_CG10730 and ATTanz_1_CG11460 and ATTanz_1_CG12230 and ATTanz_1_1G15490 and ATTanz_1_1G42390 and ATTanz_1_1G59910 and ATTanz_1_1G70640 and ATTanz_1_2G14190 and ATTanz_1_2G29960 and ATTanz_1_3G30260 and ATTanz_1_4G28350 and ATTanz_1_5G66040 and AtCg00070 and AtCg00080 and AtCg00220 and AtCg00270 and AtCg00300 and AtCg00550 and AtCg00560 and AtCg00570 and AtCg00580 and AtCg00690 and AtCg00700) or (ATTanz_1_CG10590 and ATTanz_1_CG10940 and ATTanz_1_CG11150 and ATTanz_1_CG12230 and ATTanz_1_1G15490 and ATTanz_1_1G42390 and ATTanz_1_1G59910 and ATTanz_1_1G70640 and ATTanz_1_2G14190 and ATTanz_1_2G29960 and ATTanz_1_3G30260 and ATTanz_1_4G28350 and ATTanz_1_5G66040 and AtCg00070 and AtCg00080 and AtCg00220 and AtCg00270 and AtCg00300 and AtCg00550 and AtCg00560 and AtCg00570 and AtCg00580 and AtCg00690 and AtCg00700) or (ATTanz_1_CG10590 and ATTanz_1_CG10930 and ATTanz_1_CG11160 and ATTanz_1_CG12230 and ATTanz_1_1G15490 and ATTanz_1_1G42390 and ATTanz_1_1G59910 and ATTanz_1_1G70640 and ATTanz_1_2G14190 and ATTanz_1_2G29960 and ATTanz_1_3G30260 and ATTanz_1_4G28350 and ATTanz_1_5G66040 and AtCg00070 and AtCg00080 and AtCg00220 and AtCg00270 and AtCg00300 and AtCg00550 and AtCg00560 and AtCg00570 and AtCg00580 and AtCg00690 and AtCg00700) or (ATTanz_1_CG10590 and ATTanz_1_CG10730 and ATTanz_1_CG11360 and ATTanz_1_CG12230 and ATTanz_1_1G15490 and ATTanz_1_1G42390 and ATTanz_1_1G59910 and ATTanz_1_1G70640 and ATTanz_1_2G14190 and ATTanz_1_2G29960 and ATTanz_1_3G30260 and ATTanz_1_4G28350 and ATTanz_1_5G66040 and AtCg00070 and AtCg00080 and AtCg00220 and AtCg00270 and AtCg00300 and AtCg00550 and AtCg00560 and AtCg00570 and AtCg00580 and AtCg00690 and AtCg00700) or (ATTanz_1_CG10590 and ATTanz_1_CG11030 and ATTanz_1_CG11040 and ATTanz_1_CG12230 and ATTanz_1_1G15490 and ATTanz_1_1G42390 and ATTanz_1_1G59910 and ATTanz_1_1G70640 and ATTanz_1_2G14190 and ATTanz_1_2G29960 and ATTanz_1_3G30260 and ATTanz_1_4G28350 and ATTanz_1_5G66040 and AtCg00070 and AtCg00080 and AtCg00220 and AtCg00270 and AtCg00300 and AtCg00550 and AtCg00560 and AtCg00570 and AtCg00580 and AtCg00690 and AtCg00700) or (ATTanz_1_CG10540 and ATTanz_1_CG10940 and ATTanz_1_CG11150 and ATTanz_1_CG12230 and ATTanz_1_1G15490 and ATTanz_1_1G42390 and ATTanz_1_1G59910 and ATTanz_1_1G70640 and ATTanz_1_2G14190 and ATTanz_1_2G29960 and ATTanz_1_3G30260 and ATTanz_1_4G28350 and ATTanz_1_5G66040 and AtCg00070 and AtCg00080 and AtCg00220 and AtCg00270 and AtCg00300 and AtCg00550 and AtCg00560 and AtCg00570 and AtCg00580 and AtCg00690 and AtCg00700) or (ATTanz_1_CG10540 and ATTanz_1_CG10930 and ATTanz_1_CG11160 and ATTanz_1_CG12230 and ATTanz_1_1G15490 and ATTanz_1_1G42390 and ATTanz_1_1G59910 and ATTanz_1_1G70640 and ATTanz_1_2G14190 and ATTanz_1_2G29960 and ATTanz_1_3G30260 and ATTanz_1_4G28350 and ATTanz_1_5G66040 and AtCg00070 and AtCg00080 and AtCg00220 and AtCg00270 and AtCg00300 and AtCg00550 and AtCg00560 and AtCg00570 and AtCg00580 and AtCg00690 and AtCg00700) or (ATTanz_1_CG10540 and ATTanz_1_CG10730 and ATTanz_1_CG11360 and ATTanz_1_CG12230 and ATTanz_1_1G15490 and ATTanz_1_1G42390 and ATTanz_1_1G59910 and ATTanz_1_1G70640 and ATTanz_1_2G14190 and ATTanz_1_2G29960 and ATTanz_1_3G30260 and ATTanz_1_4G28350 and ATTanz_1_5G66040 and AtCg00070 and AtCg00080 and AtCg00220 and AtCg00270 and AtCg00300 and AtCg00550 and AtCg00560 and AtCg00570 and AtCg00580 and AtCg00690 and AtCg00700) or (ATTanz_1_CG10430 and ATTanz_1_CG11040 and ATTanz_1_CG11150 and ATTanz_1_CG12230 and ATTanz_1_1G15490 and ATTanz_1_1G42390 and ATTanz_1_1G59910 and ATTanz_1_1G70640 and ATTanz_1_2G14190 and ATTanz_1_2G29960 and ATTanz_1_3G30260 and ATTanz_1_4G28350 and ATTanz_1_5G66040 and AtCg00070 and AtCg00080 and AtCg00220 and AtCg00270 and AtCg00300 and AtCg00550 and AtCg00560 and AtCg00570 and AtCg00580 and AtCg00690 and AtCg00700) or (ATTanz_1_CG10430 and ATTanz_1_CG11030 and ATTanz_1_CG11160 and ATTanz_1_CG12230 and ATTanz_1_1G15490 and ATTanz_1_1G42390 and ATTanz_1_1G59910 and ATTanz_1_1G70640 and ATTanz_1_2G14190 and ATTanz_1_2G29960 and ATTanz_1_3G30260 and ATTanz_1_4G28350 and ATTanz_1_5G66040 and AtCg00070 and AtCg00080 and AtCg00220 and AtCg00270 and AtCg00300 and AtCg00550 and AtCg00560 and AtCg00570 and AtCg00580 and AtCg00690 and AtCg00700) or (ATTanz_1_CG10430 and ATTanz_1_CG10940 and ATTanz_1_CG11250 and ATTanz_1_CG12230 and ATTanz_1_1G15490 and ATTanz_1_1G42390 and ATTanz_1_1G59910 and ATTanz_1_1G70640 and ATTanz_1_2G14190 and ATTanz_1_2G29960 and ATTanz_1_3G30260 and ATTanz_1_4G28350 and ATTanz_1_5G66040 and AtCg00070 and AtCg00080 and AtCg00220 and AtCg00270 and AtCg00300 and AtCg00550 and AtCg00560 and AtCg00570 and AtCg00580 and AtCg00690 and AtCg00700) or (ATTanz_1_CG10430 and ATTanz_1_CG10930 and ATTanz_1_CG11260 and ATTanz_1_CG12230 and ATTanz_1_1G15490 and ATTanz_1_1G42390 and ATTanz_1_1G59910 and ATTanz_1_1G70640 and ATTanz_1_2G14190 and ATTanz_1_2G29960 and ATTanz_1_3G30260 and ATTanz_1_4G28350 and ATTanz_1_5G66040 and AtCg00070 and AtCg00080 and AtCg00220 and AtCg00270 and AtCg00300 and AtCg00550 and AtCg00560 and AtCg00570 and AtCg00580 and AtCg00690 and AtCg00700) or (ATTanz_1_CG10430 and ATTanz_1_CG10730 and ATTanz_1_CG11460 and ATTanz_1_CG12230 and ATTanz_1_1G15490 and ATTanz_1_1G42390 and ATTanz_1_1G59910 and ATTanz_1_1G70640 and ATTanz_1_2G14190 and ATTanz_1_2G29960 and ATTanz_1_3G30260 and ATTanz_1_4G28350 and ATTanz_1_5G66040 and AtCg00070 and AtCg00080 and AtCg00220 and AtCg00270 and AtCg00300 and AtCg00550 and AtCg00560 and AtCg00570 and AtCg00580 and AtCg00690 and AtCg00700) or (ATTanz_1_CG10540 and ATTanz_1_CG11030 and ATTanz_1_CG11040 and ATTanz_1_CG12230 and ATTanz_1_1G15490 and ATTanz_1_1G42390 and ATTanz_1_1G59910 and ATTanz_1_1G70640 and ATTanz_1_2G14190 and ATTanz_1_2G29960 and ATTanz_1_3G30260 and ATTanz_1_4G28350 and ATTanz_1_5G66040 and AtCg00070 and AtCg00080 and AtCg00220 and AtCg00270 and AtCg00300 and AtCg00550 and AtCg00560 and AtCg00570 and AtCg00580 and AtCg00690 and AtCg00700) or (ATTanz_1_CG10500 and ATTanz_1_CG10940 and ATTanz_1_CG11150 and ATTanz_1_CG12230 and ATTanz_1_1G15490 and ATTanz_1_1G42390 and ATTanz_1_1G59910 and ATTanz_1_1G70640 and ATTanz_1_2G14190 and ATTanz_1_2G29960 and ATTanz_1_3G30260 and ATTanz_1_4G28350 and ATTanz_1_5G66040 and AtCg00070 and AtCg00080 and AtCg00220 and AtCg00270 and AtCg00300 and AtCg00550 and AtCg00560 and AtCg00570 and AtCg00580 and AtCg00690 and AtCg00700) or (ATTanz_1_CG10500 and ATTanz_1_CG10930 and ATTanz_1_CG11160 and ATTanz_1_CG12230 and ATTanz_1_1G15490 and ATTanz_1_1G42390 and ATTanz_1_1G59910 and ATTanz_1_1G70640 and ATTanz_1_2G14190 and ATTanz_1_2G29960 and ATTanz_1_3G30260 and ATTanz_1_4G28350 and ATTanz_1_5G66040 and AtCg00070 and AtCg00080 and AtCg00220 and AtCg00270 and AtCg00300 and AtCg00550 and AtCg00560 and AtCg00570 and AtCg00580 and AtCg00690 and AtCg00700) or (ATTanz_1_CG10500 and ATTanz_1_CG10730 and ATTanz_1_CG11360 and ATTanz_1_CG12230 and ATTanz_1_1G15490 and ATTanz_1_1G42390 and ATTanz_1_1G59910 and ATTanz_1_1G70640 and ATTanz_1_2G14190 and ATTanz_1_2G29960 and ATTanz_1_3G30260 and ATTanz_1_4G28350 and ATTanz_1_5G66040 and AtCg00070 and AtCg00080 and AtCg00220 and AtCg00270 and AtCg00300 and AtCg00550 and AtCg00560 and AtCg00570 and AtCg00580 and AtCg00690 and AtCg00700) or (ATTanz_1_CG10590 and ATTanz_1_CG10730 and ATTanz_1_CG11260 and ATTanz_1_CG12230 and ATTanz_1_1G15490 and ATTanz_1_1G42390 and ATTanz_1_1G59910 and ATTanz_1_1G70640 and ATTanz_1_2G14190 and ATTanz_1_2G29960 and ATTanz_1_3G30260 and ATTanz_1_4G28350 and ATTanz_1_5G66040 and AtCg00070 and AtCg00080 and AtCg00220 and AtCg00270 and AtCg00300 and AtCg00550 and AtCg00560 and AtCg00570 and AtCg00580 and AtCg00690 and AtCg00700) or (ATTanz_1_CG10500 and ATTanz_1_CG11030 and ATTanz_1_CG11040 and ATTanz_1_CG12230 and ATTanz_1_1G15490 and ATTanz_1_1G42390 and ATTanz_1_1G59910 and ATTanz_1_1G70640 and ATTanz_1_2G14190 and ATTanz_1_2G29960 and ATTanz_1_3G30260 and ATTanz_1_4G28350 and ATTanz_1_5G66040 and AtCg00070 and AtCg00080 and AtCg00220 and AtCg00270 and AtCg00300 and AtCg00550 and AtCg00560 and AtCg00570 and AtCg00580 and AtCg00690 and AtCg00700) or (ATTanz_1_CG10590 and ATTanz_1_CG10940 and ATTanz_1_CG11030 and ATTanz_1_CG12230 and ATTanz_1_1G15490 and ATTanz_1_1G42390 and ATTanz_1_1G59910 and ATTanz_1_1G70640 and ATTanz_1_2G14190 and ATTanz_1_2G29960 and ATTanz_1_3G30260 and ATTanz_1_4G28350 and ATTanz_1_5G66040 and AtCg00070 and AtCg00080 and AtCg00220 and AtCg00270 and AtCg00300 and AtCg00550 and AtCg00560 and AtCg00570 and AtCg00580 and AtCg00690 and AtCg00700) or (ATTanz_1_CG10590 and ATTanz_1_CG10930 and ATTanz_1_CG11040 and ATTanz_1_CG12230 and ATTanz_1_1G15490 and ATTanz_1_1G42390 and ATTanz_1_1G59910 and ATTanz_1_1G70640 and ATTanz_1_2G14190 and ATTanz_1_2G29960 and ATTanz_1_3G30260 and ATTanz_1_4G28350 and ATTanz_1_5G66040 and AtCg00070 and AtCg00080 and AtCg00220 and AtCg00270 and AtCg00300 and AtCg00550 and AtCg00560 and AtCg00570 and AtCg00580 and AtCg00690 and AtCg00700) or (ATTanz_1_CG10540 and ATTanz_1_CG10730 and ATTanz_1_CG11260 and ATTanz_1_CG12230 and ATTanz_1_1G15490 and ATTanz_1_1G42390 and ATTanz_1_1G59910 and ATTanz_1_1G70640 and ATTanz_1_2G14190 and ATTanz_1_2G29960 and ATTanz_1_3G30260 and ATTanz_1_4G28350 and ATTanz_1_5G66040 and AtCg00070 and AtCg00080 and AtCg00220 and AtCg00270 and AtCg00300 and AtCg00550 and AtCg00560 and AtCg00570 and AtCg00580 and AtCg00690 and AtCg00700) or (ATTanz_1_CG10430 and ATTanz_1_CG10940 and ATTanz_1_CG11150 and ATTanz_1_CG12230 and ATTanz_1_1G15490 and ATTanz_1_1G42390 and ATTanz_1_1G59910 and ATTanz_1_1G70640 and ATTanz_1_2G14190 and ATTanz_1_2G29960 and ATTanz_1_3G30260 and ATTanz_1_4G28350 and ATTanz_1_5G66040 and AtCg00070 and AtCg00080 and AtCg00220 and AtCg00270 and AtCg00300 and AtCg00550 and AtCg00560 and AtCg00570 and AtCg00580 and AtCg00690 and AtCg00700) or (ATTanz_1_CG10430 and ATTanz_1_CG10930 and ATTanz_1_CG11160 and ATTanz_1_CG12230 and ATTanz_1_1G15490 and ATTanz_1_1G42390 and ATTanz_1_1G59910 and ATTanz_1_1G70640 and ATTanz_1_2G14190 and ATTanz_1_2G29960 and ATTanz_1_3G30260 and ATTanz_1_4G28350 and ATTanz_1_5G66040 and AtCg00070 and AtCg00080 and AtCg00220 and AtCg00270 and AtCg00300 and AtCg00550 and AtCg00560 and AtCg00570 and AtCg00580 and AtCg00690 and AtCg00700) or (ATTanz_1_CG10430 and ATTanz_1_CG10730 and ATTanz_1_CG11360 and ATTanz_1_CG12230 and ATTanz_1_1G15490 and ATTanz_1_1G42390 and ATTanz_1_1G59910 and ATTanz_1_1G70640 and ATTanz_1_2G14190 and ATTanz_1_2G29960 and ATTanz_1_3G30260 and ATTanz_1_4G28350 and ATTanz_1_5G66040 and AtCg00070 and AtCg00080 and AtCg00220 and AtCg00270 and AtCg00300 and AtCg00550 and AtCg00560 and AtCg00570 and AtCg00580 and AtCg00690 and AtCg00700) or (ATTanz_1_CG10540 and ATTanz_1_CG10940 and ATTanz_1_CG11030 and ATTanz_1_CG12230 and ATTanz_1_1G15490 and ATTanz_1_1G42390 and ATTanz_1_1G59910 and ATTanz_1_1G70640 and ATTanz_1_2G14190 and ATTanz_1_2G29960 and ATTanz_1_3G30260 and ATTanz_1_4G28350 and ATTanz_1_5G66040 and AtCg00070 and AtCg00080 and AtCg00220 and AtCg00270 and AtCg00300 and AtCg00550 and AtCg00560 and AtCg00570 and AtCg00580 and AtCg00690 and AtCg00700) or (ATTanz_1_CG10540 and ATTanz_1_CG10930 and ATTanz_1_CG11040 and ATTanz_1_CG12230 and ATTanz_1_1G15490 and ATTanz_1_1G42390 and ATTanz_1_1G59910 and ATTanz_1_1G70640 and ATTanz_1_2G14190 and ATTanz_1_2G29960 and ATTanz_1_3G30260 and ATTanz_1_4G28350 and ATTanz_1_5G66040 and AtCg00070 and AtCg00080 and AtCg00220 and AtCg00270 and AtCg00300 and AtCg00550 and AtCg00560 and AtCg00570 and AtCg00580 and AtCg00690 and AtCg00700) or (ATTanz_1_CG10430 and ATTanz_1_CG11030 and ATTanz_1_CG11040 and ATTanz_1_CG12230 and ATTanz_1_1G15490 and ATTanz_1_1G42390 and ATTanz_1_1G59910 and ATTanz_1_1G70640 and ATTanz_1_2G14190 and ATTanz_1_2G29960 and ATTanz_1_3G30260 and ATTanz_1_4G28350 and ATTanz_1_5G66040 and AtCg00070 and AtCg00080 and AtCg00220 and AtCg00270 and AtCg00300 and AtCg00550 and AtCg00560 and AtCg00570 and AtCg00580 and AtCg00690 and AtCg00700) or (ATTanz_1_CG10500 and ATTanz_1_CG10730 and ATTanz_1_CG11260 and ATTanz_1_CG12230 and ATTanz_1_1G15490 and ATTanz_1_1G42390 and ATTanz_1_1G59910 and ATTanz_1_1G70640 and ATTanz_1_2G14190 and ATTanz_1_2G29960 and ATTanz_1_3G30260 and ATTanz_1_4G28350 and ATTanz_1_5G66040 and AtCg00070 and AtCg00080 and AtCg00220 and AtCg00270 and AtCg00300 and AtCg00550 and AtCg00560 and AtCg00570 and AtCg00580 and AtCg00690 and AtCg00700) or (ATTanz_1_CG10590 and ATTanz_1_CG10730 and ATTanz_1_CG11160 and ATTanz_1_CG12230 and ATTanz_1_1G15490 and ATTanz_1_1G42390 and ATTanz_1_1G59910 and ATTanz_1_1G70640 and ATTanz_1_2G14190 and ATTanz_1_2G29960 and ATTanz_1_3G30260 and ATTanz_1_4G28350 and ATTanz_1_5G66040 and AtCg00070 and AtCg00080 and AtCg00220 and AtCg00270 and AtCg00300 and AtCg00550 and AtCg00560 and AtCg00570 and AtCg00580 and AtCg00690 and AtCg00700) or (ATTanz_1_CG10500 and ATTanz_1_CG10940 and ATTanz_1_CG11030 and ATTanz_1_CG12230 and ATTanz_1_1G15490 and ATTanz_1_1G42390 and ATTanz_1_1G59910 and ATTanz_1_1G70640 and ATTanz_1_2G14190 and ATTanz_1_2G29960 and ATTanz_1_3G30260 and ATTanz_1_4G28350 and ATTanz_1_5G66040 and AtCg00070 and AtCg00080 and AtCg00220 and AtCg00270 and AtCg00300 and AtCg00550 and AtCg00560 and AtCg00570 and AtCg00580 and AtCg00690 and AtCg00700) or (ATTanz_1_CG10500 and ATTanz_1_CG10930 and ATTanz_1_CG11040 and ATTanz_1_CG12230 and ATTanz_1_1G15490 and ATTanz_1_1G42390 and ATTanz_1_1G59910 and ATTanz_1_1G70640 and ATTanz_1_2G14190 and ATTanz_1_2G29960 and ATTanz_1_3G30260 and ATTanz_1_4G28350 and ATTanz_1_5G66040 and AtCg00070 and AtCg00080 and AtCg00220 and AtCg00270 and AtCg00300 and AtCg00550 and AtCg00560 and AtCg00570 and AtCg00580 and AtCg00690 and AtCg00700) or (ATTanz_1_CG10590 and ATTanz_1_CG10930 and ATTanz_1_CG10940 and ATTanz_1_CG12230 and ATTanz_1_1G15490 and ATTanz_1_1G42390 and ATTanz_1_1G59910 and ATTanz_1_1G70640 and ATTanz_1_2G14190 and ATTanz_1_2G29960 and ATTanz_1_3G30260 and ATTanz_1_4G28350 and ATTanz_1_5G66040 and AtCg00070 and AtCg00080 and AtCg00220 and AtCg00270 and AtCg00300 and AtCg00550 and AtCg00560 and AtCg00570 and AtCg00580 and AtCg00690 and AtCg00700) or (ATTanz_1_CG10540 and ATTanz_1_CG10730 and ATTanz_1_CG11160 and ATTanz_1_CG12230 and ATTanz_1_1G15490 and ATTanz_1_1G42390 and ATTanz_1_1G59910 and ATTanz_1_1G70640 and ATTanz_1_2G14190 and ATTanz_1_2G29960 and ATTanz_1_3G30260 and ATTanz_1_4G28350 and ATTanz_1_5G66040 and AtCg00070 and AtCg00080 and AtCg00220 and AtCg00270 and AtCg00300 and AtCg00550 and AtCg00560 and AtCg00570 and AtCg00580 and AtCg00690 and AtCg00700) or (ATTanz_1_CG10430 and ATTanz_1_CG10730 and ATTanz_1_CG11260 and ATTanz_1_CG12230 and ATTanz_1_1G15490 and ATTanz_1_1G42390 and ATTanz_1_1G59910 and ATTanz_1_1G70640 and ATTanz_1_2G14190 and ATTanz_1_2G29960 and ATTanz_1_3G30260 and ATTanz_1_4G28350 and ATTanz_1_5G66040 and AtCg00070 and AtCg00080 and AtCg00220 and AtCg00270 and AtCg00300 and AtCg00550 and AtCg00560 and AtCg00570 and AtCg00580 and AtCg00690 and AtCg00700) or (ATTanz_1_CG10540 and ATTanz_1_CG10930 and ATTanz_1_CG10940 and ATTanz_1_CG12230 and ATTanz_1_1G15490 and ATTanz_1_1G42390 and ATTanz_1_1G59910 and ATTanz_1_1G70640 and ATTanz_1_2G14190 and ATTanz_1_2G29960 and ATTanz_1_3G30260 and ATTanz_1_4G28350 and ATTanz_1_5G66040 and AtCg00070 and AtCg00080 and AtCg00220 and AtCg00270 and AtCg00300 and AtCg00550 and AtCg00560 and AtCg00570 and AtCg00580 and AtCg00690 and AtCg00700) or (ATTanz_1_CG10430 and ATTanz_1_CG10940 and ATTanz_1_CG11030 and ATTanz_1_CG12230 and ATTanz_1_1G15490 and ATTanz_1_1G42390 and ATTanz_1_1G59910 and ATTanz_1_1G70640 and ATTanz_1_2G14190 and ATTanz_1_2G29960 and ATTanz_1_3G30260 and ATTanz_1_4G28350 and ATTanz_1_5G66040 and AtCg00070 and AtCg00080 and AtCg00220 and AtCg00270 and AtCg00300 and AtCg00550 and AtCg00560 and AtCg00570 and AtCg00580 and AtCg00690 and AtCg00700) or (ATTanz_1_CG10430 and ATTanz_1_CG10930 and ATTanz_1_CG11040 and ATTanz_1_CG12230 and ATTanz_1_1G15490 and ATTanz_1_1G42390 and ATTanz_1_1G59910 and ATTanz_1_1G70640 and ATTanz_1_2G14190 and ATTanz_1_2G29960 and ATTanz_1_3G30260 and ATTanz_1_4G28350 and ATTanz_1_5G66040 and AtCg00070 and AtCg00080 and AtCg00220 and AtCg00270 and AtCg00300 and AtCg00550 and AtCg00560 and AtCg00570 and AtCg00580 and AtCg00690 and AtCg00700) or (ATTanz_1_CG10500 and ATTanz_1_CG10730 and ATTanz_1_CG11160 and ATTanz_1_CG12230 and ATTanz_1_1G15490 and ATTanz_1_1G42390 and ATTanz_1_1G59910 and ATTanz_1_1G70640 and ATTanz_1_2G14190 and ATTanz_1_2G29960 and ATTanz_1_3G30260 and ATTanz_1_4G28350 and ATTanz_1_5G66040 and AtCg00070 and AtCg00080 and AtCg00220 and AtCg00270 and AtCg00300 and AtCg00550 and AtCg00560 and AtCg00570 and AtCg00580 and AtCg00690 and AtCg00700) or (ATTanz_1_CG10500 and ATTanz_1_CG10930 and ATTanz_1_CG10940 and ATTanz_1_CG12230 and ATTanz_1_1G15490 and ATTanz_1_1G42390 and ATTanz_1_1G59910 and ATTanz_1_1G70640 and ATTanz_1_2G14190 and ATTanz_1_2G29960 and ATTanz_1_3G30260 and ATTanz_1_4G28350 and ATTanz_1_5G66040 and AtCg00070 and AtCg00080 and AtCg00220 and AtCg00270 and AtCg00300 and AtCg00550 and AtCg00560 and AtCg00570 and AtCg00580 and AtCg00690 and AtCg00700) or (ATTanz_1_CG10590 and ATTanz_1_CG10730 and ATTanz_1_CG11040 and ATTanz_1_CG12230 and ATTanz_1_1G15490 and ATTanz_1_1G42390 and ATTanz_1_1G59910 and ATTanz_1_1G70640 and ATTanz_1_2G14190 and ATTanz_1_2G29960 and ATTanz_1_3G30260 and ATTanz_1_4G28350 and ATTanz_1_5G66040 and AtCg00070 and AtCg00080 and AtCg00220 and AtCg00270 and AtCg00300 and AtCg00550 and AtCg00560 and AtCg00570 and AtCg00580 and AtCg00690 and AtCg00700) or (ATTanz_1_CG10430 and ATTanz_1_CG10730 and ATTanz_1_CG11160 and ATTanz_1_CG12230 and ATTanz_1_1G15490 and ATTanz_1_1G42390 and ATTanz_1_1G59910 and ATTanz_1_1G70640 and ATTanz_1_2G14190 and ATTanz_1_2G29960 and ATTanz_1_3G30260 and ATTanz_1_4G28350 and ATTanz_1_5G66040 and AtCg00070 and AtCg00080 and AtCg00220 and AtCg00270 and AtCg00300 and AtCg00550 and AtCg00560 and AtCg00570 and AtCg00580 and AtCg00690 and AtCg00700) or (ATTanz_1_CG10540 and ATTanz_1_CG10730 and ATTanz_1_CG11040 and ATTanz_1_CG12230 and ATTanz_1_1G15490 and ATTanz_1_1G42390 and ATTanz_1_1G59910 and ATTanz_1_1G70640 and ATTanz_1_2G14190 and ATTanz_1_2G29960 and ATTanz_1_3G30260 and ATTanz_1_4G28350 and ATTanz_1_5G66040 and AtCg00070 and AtCg00080 and AtCg00220 and AtCg00270 and AtCg00300 and AtCg00550 and AtCg00560 and AtCg00570 and AtCg00580 and AtCg00690 and AtCg00700) or (ATTanz_1_CG10430 and ATTanz_1_CG10930 and ATTanz_1_CG10940 and ATTanz_1_CG12230 and ATTanz_1_1G15490 and ATTanz_1_1G42390 and ATTanz_1_1G59910 and ATTanz_1_1G70640 and ATTanz_1_2G14190 and ATTanz_1_2G29960 and ATTanz_1_3G30260 and ATTanz_1_4G28350 and ATTanz_1_5G66040 and AtCg00070 and AtCg00080 and AtCg00220 and AtCg00270 and AtCg00300 and AtCg00550 and AtCg00560 and AtCg00570 and AtCg00580 and AtCg00690 and AtCg00700) or (ATTanz_1_CG10500 and ATTanz_1_CG10730 and ATTanz_1_CG11040 and ATTanz_1_CG12230 and ATTanz_1_1G15490 and ATTanz_1_1G42390 and ATTanz_1_1G59910 and ATTanz_1_1G70640 and ATTanz_1_2G14190 and ATTanz_1_2G29960 and ATTanz_1_3G30260 and ATTanz_1_4G28350 and ATTanz_1_5G66040 and AtCg00070 and AtCg00080 and AtCg00220 and AtCg00270 and AtCg00300 and AtCg00550 and AtCg00560 and AtCg00570 and AtCg00580 and AtCg00690 and AtCg00700) or (ATTanz_1_CG10590 and ATTanz_1_CG10730 and ATTanz_1_CG10940 and ATTanz_1_CG12230 and ATTanz_1_1G15490 and ATTanz_1_1G42390 and ATTanz_1_1G59910 and ATTanz_1_1G70640 and ATTanz_1_2G14190 and ATTanz_1_2G29960 and ATTanz_1_3G30260 and ATTanz_1_4G28350 and ATTanz_1_5G66040 and AtCg00070 and AtCg00080 and AtCg00220 and AtCg00270 and AtCg00300 and AtCg00550 and AtCg00560 and AtCg00570 and AtCg00580 and AtCg00690 and AtCg00700) or (ATTanz_1_CG10540 and ATTanz_1_CG10730 and ATTanz_1_CG10940 and ATTanz_1_CG12230 and ATTanz_1_1G15490 and ATTanz_1_1G42390 and ATTanz_1_1G59910 and ATTanz_1_1G70640 and ATTanz_1_2G14190 and ATTanz_1_2G29960 and ATTanz_1_3G30260 and ATTanz_1_4G28350 and ATTanz_1_5G66040 and AtCg00070 and AtCg00080 and AtCg00220 and AtCg00270 and AtCg00300 and AtCg00550 and AtCg00560 and AtCg00570 and AtCg00580 and AtCg00690 and AtCg00700) or (ATTanz_1_CG10430 and ATTanz_1_CG10730 and ATTanz_1_CG11040 and ATTanz_1_CG12230 and ATTanz_1_1G15490 and ATTanz_1_1G42390 and ATTanz_1_1G59910 and ATTanz_1_1G70640 and ATTanz_1_2G14190 and ATTanz_1_2G29960 and ATTanz_1_3G30260 and ATTanz_1_4G28350 and ATTanz_1_5G66040 and AtCg00070 and AtCg00080 and AtCg00220 and AtCg00270 and AtCg00300 and AtCg00550 and AtCg00560 and AtCg00570 and AtCg00580 and AtCg00690 and AtCg00700) or (ATTanz_1_CG10500 and ATTanz_1_CG10730 and ATTanz_1_CG10940 and ATTanz_1_CG12230 and ATTanz_1_1G15490 and ATTanz_1_1G42390 and ATTanz_1_1G59910 and ATTanz_1_1G70640 and ATTanz_1_2G14190 and ATTanz_1_2G29960 and ATTanz_1_3G30260 and ATTanz_1_4G28350 and ATTanz_1_5G66040 and AtCg00070 and AtCg00080 and AtCg00220 and AtCg00270 and AtCg00300 and AtCg00550 and AtCg00560 and AtCg00570 and AtCg00580 and AtCg00690 and AtCg00700) or (ATTanz_1_CG10430 and ATTanz_1_CG10730 and ATTanz_1_CG10940 and ATTanz_1_CG12230 and ATTanz_1_1G15490 and ATTanz_1_1G42390 and ATTanz_1_1G59910 and ATTanz_1_1G70640 and ATTanz_1_2G14190 and ATTanz_1_2G29960 and ATTanz_1_3G30260 and ATTanz_1_4G28350 and ATTanz_1_5G66040 and AtCg00070 and AtCg00080 and AtCg00220 and AtCg00270 and AtCg00300 and AtCg00550 and AtCg00560 and AtCg00570 and AtCg00580 and AtCg00690 and AtCg00700) or (ATTanz_1_CG10360 and ATTanz_1_CG10590 and ATTanz_1_CG11450 and ATTanz_1_CG11570 and ATTanz_1_1G15490 and ATTanz_1_1G42390 and ATTanz_1_1G59910 and ATTanz_1_1G70640 and ATTanz_1_2G14190 and ATTanz_1_2G29960 and ATTanz_1_3G30260 and ATTanz_1_4G28350 and ATTanz_1_5G66040 and AtCg00070 and AtCg00080 and AtCg00220 and AtCg00270 and AtCg00300 and AtCg00550 and AtCg00560 and AtCg00570 and AtCg00580 and AtCg00690 and AtCg00700) or (ATTanz_1_CG10360 and ATTanz_1_CG10540 and ATTanz_1_CG11450 and ATTanz_1_CG11570 and ATTanz_1_1G15490 and ATTanz_1_1G42390 and ATTanz_1_1G59910 and ATTanz_1_1G70640 and ATTanz_1_2G14190 and ATTanz_1_2G29960 and ATTanz_1_3G30260 and ATTanz_1_4G28350 and ATTanz_1_5G66040 and AtCg00070 and AtCg00080 and AtCg00220 and AtCg00270 and AtCg00300 and AtCg00550 and AtCg00560 and AtCg00570 and AtCg00580 and AtCg00690 and AtCg00700) or (ATTanz_1_CG10300 and ATTanz_1_CG10590 and ATTanz_1_CG11450 and ATTanz_1_CG11570 and ATTanz_1_1G15490 and ATTanz_1_1G42390 and ATTanz_1_1G59910 and ATTanz_1_1G70640 and ATTanz_1_2G14190 and ATTanz_1_2G29960 and ATTanz_1_3G30260 and ATTanz_1_4G28350 and ATTanz_1_5G66040 and AtCg00070 and AtCg00080 and AtCg00220 and AtCg00270 and AtCg00300 and AtCg00550 and AtCg00560 and AtCg00570 and AtCg00580 and AtCg00690 and AtCg00700) or (ATTanz_1_CG10360 and ATTanz_1_CG10500 and ATTanz_1_CG11450 and ATTanz_1_CG11570 and ATTanz_1_1G15490 and ATTanz_1_1G42390 and ATTanz_1_1G59910 and ATTanz_1_1G70640 and ATTanz_1_2G14190 and ATTanz_1_2G29960 and ATTanz_1_3G30260 and ATTanz_1_4G28350 and ATTanz_1_5G66040 and AtCg00070 and AtCg00080 and AtCg00220 and AtCg00270 and AtCg00300 and AtCg00550 and AtCg00560 and AtCg00570 and AtCg00580 and AtCg00690 and AtCg00700) or (ATTanz_1_CG10360 and ATTanz_1_CG10590 and ATTanz_1_CG11350 and ATTanz_1_CG11570 and ATTanz_1_1G15490 and ATTanz_1_1G42390 and ATTanz_1_1G59910 and ATTanz_1_1G70640 and ATTanz_1_2G14190 and ATTanz_1_2G29960 and ATTanz_1_3G30260 and ATTanz_1_4G28350 and ATTanz_1_5G66040 and AtCg00070 and AtCg00080 and AtCg00220 and AtCg00270 and AtCg00300 and AtCg00550 and AtCg00560 and AtCg00570 and AtCg00580 and AtCg00690 and AtCg00700) or (ATTanz_1_CG10360 and ATTanz_1_CG10590 and ATTanz_1_CG11450 and ATTanz_1_CG11460 and ATTanz_1_1G15490 and ATTanz_1_1G42390 and ATTanz_1_1G59910 and ATTanz_1_1G70640 and ATTanz_1_2G14190 and ATTanz_1_2G29960 and ATTanz_1_3G30260 and ATTanz_1_4G28350 and ATTanz_1_5G66040 and AtCg00070 and AtCg00080 and AtCg00220 and AtCg00270 and AtCg00300 and AtCg00550 and AtCg00560 and AtCg00570 and AtCg00580 and AtCg00690 and AtCg00700) or (ATTanz_1_CG10300 and ATTanz_1_CG10540 and ATTanz_1_CG11450 and ATTanz_1_CG11570 and ATTanz_1_1G15490 and ATTanz_1_1G42390 and ATTanz_1_1G59910 and ATTanz_1_1G70640 and ATTanz_1_2G14190 and ATTanz_1_2G29960 and ATTanz_1_3G30260 and ATTanz_1_4G28350 and ATTanz_1_5G66040 and AtCg00070 and AtCg00080 and AtCg00220 and AtCg00270 and AtCg00300 and AtCg00550 and AtCg00560 and AtCg00570 and AtCg00580 and AtCg00690 and AtCg00700) or (ATTanz_1_CG10360 and ATTanz_1_CG10540 and ATTanz_1_CG11350 and ATTanz_1_CG11570 and ATTanz_1_1G15490 and ATTanz_1_1G42390 and ATTanz_1_1G59910 and ATTanz_1_1G70640 and ATTanz_1_2G14190 and ATTanz_1_2G29960 and ATTanz_1_3G30260 and ATTanz_1_4G28350 and ATTanz_1_5G66040 and AtCg00070 and AtCg00080 and AtCg00220 and AtCg00270 and AtCg00300 and AtCg00550 and AtCg00560 and AtCg00570 and AtCg00580 and AtCg00690 and AtCg00700) or (ATTanz_1_CG10300 and ATTanz_1_CG10500 and ATTanz_1_CG11450 and ATTanz_1_CG11570 and ATTanz_1_1G15490 and ATTanz_1_1G42390 and ATTanz_1_1G59910 and ATTanz_1_1G70640 and ATTanz_1_2G14190 and ATTanz_1_2G29960 and ATTanz_1_3G30260 and ATTanz_1_4G28350 and ATTanz_1_5G66040 and AtCg00070 and AtCg00080 and AtCg00220 and AtCg00270 and AtCg00300 and AtCg00550 and AtCg00560 and AtCg00570 and AtCg00580 and AtCg00690 and AtCg00700) or (ATTanz_1_CG10360 and ATTanz_1_CG10540 and ATTanz_1_CG11450 and ATTanz_1_CG11460 and ATTanz_1_1G15490 and ATTanz_1_1G42390 and ATTanz_1_1G59910 and ATTanz_1_1G70640 and ATTanz_1_2G14190 and ATTanz_1_2G29960 and ATTanz_1_3G30260 and ATTanz_1_4G28350 and ATTanz_1_5G66040 and AtCg00070 and AtCg00080 and AtCg00220 and AtCg00270 and AtCg00300 and AtCg00550 and AtCg00560 and AtCg00570 and AtCg00580 and AtCg00690 and AtCg00700) or (ATTanz_1_CG10360 and ATTanz_1_CG10430 and ATTanz_1_CG11450 and ATTanz_1_CG11570 and ATTanz_1_1G15490 and ATTanz_1_1G42390 and ATTanz_1_1G59910 and ATTanz_1_1G70640 and ATTanz_1_2G14190 and ATTanz_1_2G29960 and ATTanz_1_3G30260 and ATTanz_1_4G28350 and ATTanz_1_5G66040 and AtCg00070 and AtCg00080 and AtCg00220 and AtCg00270 and AtCg00300 and AtCg00550 and AtCg00560 and AtCg00570 and AtCg00580 and AtCg00690 and AtCg00700) or (ATTanz_1_CG10300 and ATTanz_1_CG10590 and ATTanz_1_CG11350 and ATTanz_1_CG11570 and ATTanz_1_1G15490 and ATTanz_1_1G42390 and ATTanz_1_1G59910 and ATTanz_1_1G70640 and ATTanz_1_2G14190 and ATTanz_1_2G29960 and ATTanz_1_3G30260 and ATTanz_1_4G28350 and ATTanz_1_5G66040 and AtCg00070 and AtCg00080 and AtCg00220 and AtCg00270 and AtCg00300 and AtCg00550 and AtCg00560 and AtCg00570 and AtCg00580 and AtCg00690 and AtCg00700) or (ATTanz_1_CG10300 and ATTanz_1_CG10590 and ATTanz_1_CG11450 and ATTanz_1_CG11460 and ATTanz_1_1G15490 and ATTanz_1_1G42390 and ATTanz_1_1G59910 and ATTanz_1_1G70640 and ATTanz_1_2G14190 and ATTanz_1_2G29960 and ATTanz_1_3G30260 and ATTanz_1_4G28350 and ATTanz_1_5G66040 and AtCg00070 and AtCg00080 and AtCg00220 and AtCg00270 and AtCg00300 and AtCg00550 and AtCg00560 and AtCg00570 and AtCg00580 and AtCg00690 and AtCg00700) or (ATTanz_1_CG10190 and ATTanz_1_CG10590 and ATTanz_1_CG11450 and ATTanz_1_CG11570 and ATTanz_1_1G15490 and ATTanz_1_1G42390 and ATTanz_1_1G59910 and ATTanz_1_1G70640 and ATTanz_1_2G14190 and ATTanz_1_2G29960 and ATTanz_1_3G30260 and ATTanz_1_4G28350 and ATTanz_1_5G66040 and AtCg00070 and AtCg00080 and AtCg00220 and AtCg00270 and AtCg00300 and AtCg00550 and AtCg00560 and AtCg00570 and AtCg00580 and AtCg00690 and AtCg00700) or (ATTanz_1_CG10360 and ATTanz_1_CG10500 and ATTanz_1_CG11350 and ATTanz_1_CG11570 and ATTanz_1_1G15490 and ATTanz_1_1G42390 and ATTanz_1_1G59910 and ATTanz_1_1G70640 and ATTanz_1_2G14190 and ATTanz_1_2G29960 and ATTanz_1_3G30260 and ATTanz_1_4G28350 and